One subsystem of 1496.897 (emmamglass/PATHGENN), a genome-scale metabolic model of Clostridioides difficile: 17 reactions and 24 genes.
The model file names no subsystems; reactions are grouped by the subsystem or pathway that their identifiers have in BiGG, VMH, KEGG or MetaCyc, so a group may be only a fragment of its pathway.
Identifiers like ful:C4N20_13790 are KEGG genes, often of other species, which seem to stand in for this genome's matching genes.

1. L-Arogenate hydro-lyase (decarboxylating), EC 4.2.1.51, 4.2.1.91
   Pretyrosine + H+ => L-Phenylalanine + H2O + CO2  (cytosol)
   Genes: ful:C4N20_13790 or alq:C7Y71_000395 or bbay:A4V04_08065 or lne:FZC33_18180 or fva:FV113G1_16900 or cdf:CD630_18360

2. (1S,2R)-1-C-(Indol-3-Yl)Glycerol 3-Phosphate D-Glyceraldehyde-3-Phosphate-Lyase, EC 4.1.2.8, 4.2.1.20
   Indoleglycerol phosphate <=> indol + Glyceraldehyde3-phosphate  (cytosol)
   Genes: cst:CLOST_1979

3. L-Serine hydro-lyase (adding indoleglycerol-phosphate), EC 4.2.1.122, 4.2.1.20
   L-Serine + indol => L-Tryptophan + H2O  (cytosol)
   Genes: cst:CLOST_1979

4. L-arogenate:2-oxoglutarate aminotransferase, EC 2.6.1.57, 2.6.1.78
   Oxaloacetate + Pretyrosine <=> L-Aspartate + Prephenate  (cytosol)
   Genes: mdv:C5Q96_00430 or cdf:CD630_23820

5. Prephenate Dehydratase, EC 4.2.1.51, 4.2.1.91
   Prephenate + H+ => Phenylpyruvate + H2O + CO2  (cytosol)
   Genes: ful:C4N20_13790 or alq:C7Y71_000395 or bbay:A4V04_08065 or lne:FZC33_18180 or fva:FV113G1_16900 or cdf:CD630_18360

6. Prephenate Dehydrogenase, EC 1.3.1.12
   NAD + Prephenate => NADH + CO2 + p-hydroxyphenylpyruvate  (cytosol)
   Genes: cdf:CD630_18390

7. Shikimate 5-Dehydrogenase, EC 1.1.1.25, 1.1.1.282
   Shikimate + NADP <=> 3-Dehydroshikimate + NADPH + H+  (cytosol)
   Genes: cdf:CD630_18370 or ptp:RCA23_c30470 or fpla:A4U99_01790 or cdf:CD630_27080

8. 3-DEHYDROQUINATE-DEHYDRATASE-RXN, EC 4.2.1.10
   5-Dehydroquinate <=> H2O + 3-Dehydroshikimate  (cytosol)
   Genes: cdf:CD630_22170

9. Dahpsyn-Rxn.N, EC 2.5.1.54, 4.1.2.15
   H2O + Phosphoenolpyruvate + D-Erythrose4-phosphate => DAHP + Phosphate  (cytosol)
   Genes: cdf:CD630_14530 or cdf:CD630_18320

10. 3-Dehydroquinate-Synthase-Rxn.D, EC 4.2.3.4
   DAHP => 5-Dehydroquinate + Phosphate  (cytosol)
   Genes: cdf:CD630_18330

11. ATP:shikimate 3-phosphotransferase, EC 2.7.1.71
   ATP + Shikimate <=> ADP + H+ + 3-phosphoshikimate  (cytosol)
   Genes: cdf:CD630_18380

12. 3-Phosphoshikimate 1-Carboxyvinyltransferase, EC 2.5.1.19
   3-phosphoshikimate + Phosphoenolpyruvate => 5-O--1-Carboxyvinyl-3-phosphoshikimate + Phosphate  (cytosol)
   Genes: cdf:CD630_18340

13. Chorismate Synthase, EC 4.2.3.5
   5-O--1-Carboxyvinyl-3-phosphoshikimate => Phosphate + Chorismate  (cytosol)
   Genes: cdf:CD630_18350

14. ANS, EC 4.1.3.27
   Chorismate + L-Glutamine => Pyruvate + L-Glutamate + H+ + Anthranilate  (cytosol)
   Genes: bba:Bd0234 or sen:SACE_5354

15. ANPRT, EC 2.4.2.18
   Anthranilate + PRPP => N-5-phosphoribosyl-anthranilate + PPi + H+  (cytosol)
   Genes: daa:AKL17_1428

16. Chorismate Pyruvate-Lyase (Amino-Accepting; Anthranilate-Forming), EC 4.1.3.27
   NH3 + Chorismate => H2O + Pyruvate + H+ + Anthranilate  (cytosol)
   Genes: bba:Bd0234 or sen:SACE_5354

17. Chorismate Mutase, EC 5.4.99.5
   Chorismate => Prephenate  (cytosol)
   Genes: cdf:CD630_18360

Subsystem: Phenylalanine, tyrosine and tryptophan biosynthesis